AGORA2 Salmonella enterica subsp enterica serovar Agona str 20 H 06: Propanoate metabolism
Organism: Salmonella enterica subsp enterica serovar Agona str 20 H 06
16 reactions and 35 genes.

- (S)-propane-1,2-diol -> H2O + Propanal in the cytosol. S Propane 1 2 diol dehydratase (EC 4.2.1.28), encoded by (WP_001256899.1 or SA20_RS21940) or (SA20_RS21950 or WP_001090597.1) or (WP_000405048.1 or SA20_RS21945).
- 2-Hydroxybutyrate + NAD+ <-> 2-Oxobutanoate + H+ + NADH in the cytosol. 2-Hydroxybutyrate:NAD+ Oxidoreductase (EC 1.1.1.27), encoded by SA20_RS24060.
- 2-Oxobutanoate + CoA -> Formate + Propanoyl-CoA in the cytosol. 2-Oxobutanoate formate lyase (EC 2.3.1.54), encoded by (SA20_RS24375 or SA20_RS21050 or SA20_RS26555) or SA20_RS26555.
- H2O + Oxaloacetate + Propanoyl-CoA -> 2-methylcitrate(3-) + CoA + H+ in the cytosol. 2-Methylcitrate Synthase (EC 2.3.3.5), encoded by (SA20_RS20780 or WP_000132749.1) or SA20_RS18870.
- 2-methylcitrate(3-) -> (Z)-but-2-ene-1,2,3-tricarboxylate + H2O in the cytosol. 2-methylcitrate dehydratase (EC 4.2.1.79), encoded by WP_000107078.1 or SA20_RS20775.
- (Z)-but-2-ene-1,2,3-tricarboxylate + H2O -> (2S,3R)-3-hydroxybutane-1,2,3-tricarboxylate in the cytosol. 2-methylisocitrate dehydratase (EC 4.2.1.99), no gene assigned.
- (2S,3R)-3-hydroxybutane-1,2,3-tricarboxylate <-> Pyruvate + Succinate in the cytosol. methylisocitrate lyase (EC 4.1.3.30), encoded by SA20_RS20785.
- Malonyl-CoA + Pyruvate <-> Acetyl-CoA + Oxaloacetate in the cytosol. Malonyl CoA pyruvate carboxytransferase, encoded by SA20_RS13415.
- (S)-methylmalonyl-CoA(5-) + Pyruvate <-> Oxaloacetate + Propanoyl-CoA in the cytosol. S 2 Methyl 3 oxopropanoyl CoA pyruvate carboxyltransferase, encoded by SA20_RS13415.
- phosphate + Propanoyl-CoA -> CoA + Propanoyl phosphate in the cytosol. Phosphate acetyltransferase (EC 2.3.1.8), encoded by WP_000086692.1 or SA20_RS08950.
- ADP + Propanoyl phosphate <-> ATP + Propionate in the cytosol. Propionate kinase (EC 2.7.2.1), encoded by (WP_000095689.1 or SA20_RS08955 or SA20_RS26560) or (WP_000120647.1 or SA20_RS26560 or WP_001001854.1) or SA20_RS22025 or (WP_000120647.1 or SA20_RS26560 or WP_001001854.1).
- ATP + CoA + Propionate -> ADP + phosphate + Propanoyl-CoA in the cytosol. Acetate Coenzyme A Ligase (ADP-Forming) (EC 6.2.1.13), encoded by (WP_000010212.1 or SA20_RS20770) and (SA20_RS24960 or WP_000083877.1).
- ATP + CoA + Propionate -> AMP + Propanoyl-CoA + Diphosphate in the cytosol. Acetyl Coenzyme A Synthase (Propionate) (EC 6.2.1.17), encoded by WP_000010212.1 or SA20_RS20770.
- 3-hydroxypropionate + NAD+ <-> H+ + 3-oxopropanoate + NADH in the cytosol. 3-Hydroxypropionate Dehydrogenase (EC 1.1.1.59), encoded by SA20_RS16150.
- CoA + 3-oxopropanoate + NADP+ <-> H+ + Malonyl-CoA + NADPH in the cytosol. 3-Oxopropanoate:NADP+ oxidoreductase (decarboxylating, CoA-acetylating), encoded by SA20_RS14885 or WP_001289141.1 or WP_000799940.1.
- Acetoacetate + ATP + CoA -> Acetoacetyl-CoA + AMP + Diphosphate in the cytosol. Acetoacetyl Coenzyme A:Acetate Coa-Transferase (EC 6.2.1.16), encoded by unknown gene and (WP_001532413.1 or SA20_RS17665).